# Degradation of aromatic compounds - Lysobacter capsici
KEGG pathway lcp01220
Organism: Lysobacter capsici (Prokaryotes > Bacteria > other Gammaproteobacteria > Lysobacter)
Derived from the reference map by orthology, which does not show that the pathway is active here.
Class: Pathway map

Microorganisms are known to be capable of degrading diverse chemical substances including man-made chemicals in the environment that are mostly aromatic compounds. This diagram illustrates combination patterns of reaction modules for biodegradation of aromatic compounds, consisting of three main types of ring dihydroxylation modules, followed by meta- or ortho-cleavage modules, together with an optional preprocessing module for converting methyl group to carboxyl group on the aromatic ring.

## Reactions
- 2-Hydroxymuconate semialdehyde => 2-Hydroxymuconate. 2-Hydroxymuconate semialdehyde + NAD+ + H2O <=> 2-Hydroxymuconate + NADH + H+ (R02762, EC 1.2.1.85). Catalysed by aminomuconate-semialdehyde/2-hydroxymuconate-6-semialdehyde dehydrogenase: aldH8A1 (LC55x_2794).
- 2-Hydroxymuconate <=> gamma-Oxalocrotonate (R03966, EC 5.3.2.6). Catalysed by 4-oxalocrotonate tautomerase: LC55x_4690, LC55x_5017.
- 2-Hydroxy-2,4-pentadienoate => 4-Hydroxy-2-oxopentanoate. 2-Hydroxy-2,4-pentadienoate + H2O <=> 4-Hydroxy-2-oxopentanoate (R02601, EC 4.2.1.80). Catalysed by 2-keto-4-pentenoate hydratase: LC55x_1529.
- 2-Hydroxy-5-methyl-cis,cis-muconic semialdehyde => 2-Hydroxy-5-methyl-cis,cis-muconate. 2-Hydroxy-5-methyl-cis,cis-muconic semialdehyde + NAD+ + H2O <=> 2-Hydroxy-5-methyl-cis,cis-muconate + NADH + H+ (R05353, EC 1.2.1.85). Catalysed by aminomuconate-semialdehyde/2-hydroxymuconate-6-semialdehyde dehydrogenase: aldH8A1.
- 2-Hydroxy-5-methyl-cis,cis-muconate <=> 2-Oxo-5-methyl-cis-muconate (R05389, EC 5.3.2.6). Catalysed by 4-oxalocrotonate tautomerase: LC55x_4690, LC55x_5017.
- trans-Cinnamate => cis-3-(3-Carboxyethenyl)-3,5-cyclohexadiene-1,2-diol. trans-Cinnamate + Oxygen + NADH + H+ <=> cis-3-(3-Carboxyethenyl)-3,5-cyclohexadiene-1,2-diol + NAD+ (R06783, EC 1.14.12.19). Catalysed by 3-phenylpropionate/trans-cinnamate dioxygenase ferredoxin component: bnzC (LC55x_1397).
- 2-Oxo-2,3-dihydrofuran-5-acetate => 3-Oxoadipate. 2-Oxo-2,3-dihydrofuran-5-acetate + H2O <=> 3-Oxoadipate (R02991, EC 3.1.1.24). Catalysed by 3-oxoadipate enol-lactonase: LC55x_2536; 3-oxoadipate enol-lactonase / 4-carboxymuconolactone decarboxylase: pcaC (LC55x_1059).
- 3,4-Dihydroxybenzoate => 3-Carboxy-cis,cis-muconate. 3,4-Dihydroxybenzoate + Oxygen <=> 3-Carboxy-cis,cis-muconate (R01631, EC 1.13.11.3). Catalysed by protocatechuate 3,4-dioxygenase, alpha subunit: pcaG (LC55x_1057); protocatechuate 3,4-dioxygenase, beta subunit: pcaH (LC55x_1056).
- 3-Carboxy-cis,cis-muconate => 2-Carboxy-2,5-dihydro-5-oxofuran-2-acetate. 2-Carboxy-2,5-dihydro-5-oxofuran-2-acetate <=> 3-Carboxy-cis,cis-muconate (R03307, EC 5.5.1.2). Catalysed by 3-carboxy-cis,cis-muconate cycloisomerase: pcaB (LC55x_1058).
- 2-Carboxy-2,5-dihydro-5-oxofuran-2-acetate => 2-Oxo-2,3-dihydrofuran-5-acetate. 2-Carboxy-2,5-dihydro-5-oxofuran-2-acetate <=> 2-Oxo-2,3-dihydrofuran-5-acetate + CO2 (R03470, EC 4.1.1.44). Catalysed by 3-oxoadipate enol-lactonase / 4-carboxymuconolactone decarboxylase: pcaC.
- 4-Hydroxybenzoate => 3,4-Dihydroxybenzoate. 4-Hydroxybenzoate + Oxygen + NADPH + H+ <=> 3,4-Dihydroxybenzoate + NADP+ + H2O (R01298, EC 1.14.13.2). Catalysed by p-hydroxybenzoate 3-monooxygenase: pobA (LC55x_1060).
- Phenylpropanoate => cis-3-(Carboxy-ethyl)-3,5-cyclo-hexadiene-1,2-diol. Phenylpropanoate + Oxygen + NADH + H+ <=> cis-3-(Carboxy-ethyl)-3,5-cyclo-hexadiene-1,2-diol + NAD+ (R06782, EC 1.14.12.19). Catalysed by 3-phenylpropionate/trans-cinnamate dioxygenase ferredoxin component: bnzC.
- 1-Hydroxymethylnaphthalene => 1-Naphthaldehyde. 1-Hydroxymethylnaphthalene + NAD+ <=> 1-Naphthaldehyde + NADH + H+ (R06917, EC 1.1.1.1). Catalysed by S-(hydroxymethyl)glutathione dehydrogenase / alcohol dehydrogenase: LC55x_0547; alcohol dehydrogenase, propanol-preferring: adhT (LC55x_1488).
- (2-Naphthyl)methanol => 2-Naphthaldehyde. (2-Naphthyl)methanol + NAD+ <=> 2-Naphthaldehyde + NADH + H+ (R06927, EC 1.1.1.1). Catalysed by S-(hydroxymethyl)glutathione dehydrogenase / alcohol dehydrogenase: LC55x_0547; alcohol dehydrogenase, propanol-preferring: adhT.
